Nitrogen metabolism in an organism or community that the file does not name
Subsystem of CP063780 (sDiegoMart/coralme), a genome-scale metabolic model of an organism or community that the file does not name. It holds 12 reactions and 14 genes.
The model file names no subsystems; reactions are grouped by the subsystem or pathway that their identifiers have in BiGG, VMH, KEGG or MetaCyc, so a group may be only a fragment of its pathway.

1. Agmatine deaminase, EC 3.5.3.12
   H2O + Agmatine => Ammonium + H+ + N-Carbamoylputrescine  (cytosol)
   Genes: G_PA14_03810
   Rhea 18037, 18038; KEGG R01416; MetaNetX MNXR95529

2. Allantoinase, EC 3.5.2.5
   H2O + Allantoin => H+ + Allantoate  (cytosol)
   Genes: G_PA14_44830
   Rhea 30819, 30821; MetaNetX MNXR95769

3. Carbamate kinase, EC 2.7.2.2
   ATP + Ammonium + CO2 <=> ADP + 2 H+ + Carbamoyl phosphate  (cytosol)
   Genes: G_PA14_68350
   Rhea 10152, 10153; KEGG R00150; MetaNetX MNXR96482

4. Cyanate aminohydrolase, EC 4.2.1.104
   3 H+ + Bicarbonate + Cyanate => Ammonium + 2 CO2  (cytosol)
   Genes: G_PA14_37965
   Rhea 11120, 11121; KEGG R10079; MetaNetX MNXR138188

5. Carboxylic acid dissociation, EC 4.2.1.1
   H2O + CO2 <=> Carbonic acid  (cytosol)
   Genes: G_PA14_01240
   MetaNetX MNXR138493

6. Ureidoglycolate hydrolase, EC 3.5.1.116, 3.5.3.19, 4.3.2.3
   H2O + 2 H+ + (-)-Ureidoglycolate => 2 Ammonium + CO2 + Glyoxylate  (cytosol)
   Genes: G_PA14_44860
   Rhea 19809, 19810; KEGG R00469; MetaNetX MNXR105091

7. Nitrate reductase (Ubiquinol-8), EC 1.7.99.4
   Ubiquinol-8 [cytosol] + Nitrate [periplasm] => H2O [periplasm] + Ubiquinone-8 [cytosol] + Nitrite [periplasm]
   Genes: G_PA14_49210 and G_PA14_49220 and G_PA14_49230 and G_PA14_49250 and G_PA14_49260 and G_PA14_49270
   Rhea 29123, 29124; MetaNetX MNXR101987

8. Nitrate reductase (Ubiquinol-8), EC 1.7.99.4
   Ubiquinol-9 [cytosol] + Nitrate [periplasm] => H2O [periplasm] + Nitrite [periplasm] + Ubiquinone-9 [cytosol]
   Genes: G_PA14_49210 and G_PA14_49220 and G_PA14_49230 and G_PA14_49250 and G_PA14_49260 and G_PA14_49270
   Rhea 29123, 29124; MetaNetX MNXR101987

9. Ferredoxin-nitrate reductase, EC 1.7.7.2, 1.7.99.4
   2 H+ + Nitrate + 2 Ferredoxin oxided form 2Fe 2S => H2O + Nitrite + 2 Ferredoxin oxided form 2Fe 2S  (cytosol)
   Genes: G_PA14_41560
   KEGG R00791; MetaNetX MNXR101913

10. Nitrite reductase (NO forming)
   2 H+ + Ferrocytochrome c + Nitrite => H2O + Ferricytochrome c + Nitric oxide  (cytosol)

11. Nitric oxide dioxygenase, EC 1.14.12.17
   2 O2 + NADH + 2 Nitric oxide => H+ + NAD+ + 2 Nitrate  (cytosol)
   Genes: G_PA14_29640
   Rhea 19469, 19470; KEGG R05724; MetaNetX MNXR101996

12. Nitric oxide dioxygenase, EC 1.14.12.17
   2 O2 + NADPH + 2 Nitric oxide => H+ + NADP+ + 2 Nitrate  (cytosol)
   Genes: G_PA14_29640
   Rhea 19465, 19466; KEGG R05725; MetaNetX MNXR101997